One subsystem of Lactobacillus_ruminis (ChildrenGutMicrobialGEMs), a genome-scale metabolic model of Ligilactobacillus ruminis: 9 reactions.

1. GTP 7,8-8,9-dihydrolase (pyrophosphate-forming), EC 3.5.4.25
   3 H2O + GTP → PPi + H+ + Formate + 2,5-Diamino-6-(5'-phosphoribosylamino)-4-pyrimidineone  (cytosol)
   Genes: unknown gene

2. 2,5-Diamino-6-hydroxy-4-(5-phosphoribosylamino)-pyrimidine, EC 3.5.4.26
   H+ + H2O + 2,5-Diamino-6-(5'-phosphoribosylamino)-4-pyrimidineone → NH3 + 5-Amino-6--5-phosphoribosylaminouracil  (cytosol)
   Genes: unknown gene

3. 5-amino-6-(5-phosphoribitylamino)uracil:NADP+ 1'-oxidoreductase, EC 1.1.1.193
   H+ + NADPH + 5-Amino-6--5-phosphoribosylaminouracil → NADP + 5-Amino-6--5-phosphoribitylaminouracil  (cytosol)
   Genes: unknown gene

4. pyrimidine phosphatase, EC 3.1.3.-
   H2O + 5-Amino-6--5-phosphoribitylaminouracil → H+ + Phosphate + 4--1-D-Ribitylamino-5-aminouracil  (cytosol)
   Genes: unknown gene

5. 6,7-Dimethyl-8-(1-D-ribityl)lumazine:6,7-dimethyl-8-(1-D-ribityl), EC 2.5.1.78
   4--1-D-Ribitylamino-5-aminouracil + 3-4-dihydroxy-2-butanone4-phosphate → H+ + 2 H2O + Phosphate + 6-7-Dimethyl-8--1-D-ribityllumazine  (cytosol)
   Genes: unknown gene

6. 6,7-Dimethyl-8-(1-D-ribityl)lumazine:6,7-dimethyl-8-(1-D-ribityl), EC 2.5.1.9
   2 6-7-Dimethyl-8--1-D-ribityllumazine → Riboflavin + 4--1-D-Ribitylamino-5-aminouracil  (cytosol)
   Genes: unknown gene

7. ATP:riboflavin 5'-phosphotransferase, EC 2.7.1.26
   ATP + Riboflavin ⇌ ADP + FMN  (cytosol)

8. ATP:FMN adenylyltransferase, EC 2.7.7.2
   ATP + FMN → PPi + FAD  (cytosol)

9. 3,4-Dihydroxy-2-butanone 4-phosphate synthase, EC 4.1.99.12
   D-Ribulose5-phosphate → H+ + Formate + 3-4-dihydroxy-2-butanone4-phosphate  (cytosol)
   Genes: unknown gene

Subsystem: Riboflavin metabolism